A KEGG organism pathway
Organism: Pseudomonas qingdaonensis (Prokaryotes > Bacteria > other Gammaproteobacteria > Pseudomonas)
Genes are placed on KEGG's reference pathway by orthology. The organism may not use every step.
Only part of this genome's gene assignments is listed here.

[Reaction sequence 1]
1) D-Fructose 6-phosphate => D-Glucosamine 6-phosphate. L-Glutamine + D-Fructose 6-phosphate <=> L-Glutamate + D-Glucosamine 6-phosphate (R00768, EC 2.6.1.16). Catalysed by glutamine---fructose-6-phosphate transaminase (isomerizing): glmS (KH389_27130).
2) D-Glucosamine 6-phosphate => alpha-D-Glucosamine 1-phosphate. alpha-D-Glucosamine 1-phosphate <=> D-Glucosamine 6-phosphate (R02060, EC 5.4.2.10). Catalysed by phosphoglucosamine mutase: glmM (KH389_23175).
3) alpha-D-Glucosamine 1-phosphate => N-Acetyl-alpha-D-glucosamine 1-phosphate. Acetyl-CoA + alpha-D-Glucosamine 1-phosphate <=> CoA + N-Acetyl-alpha-D-glucosamine 1-phosphate (R05332, EC 2.3.1.157). Catalysed by bifunctional UDP-N-acetylglucosamine pyrophosphorylase / glucosamine-1-phosphate N-acetyltransferase: glmU (KH389_27140).
4) N-Acetyl-alpha-D-glucosamine 1-phosphate => UDP-N-acetyl-alpha-D-glucosamine. UTP + N-Acetyl-alpha-D-glucosamine 1-phosphate <=> Diphosphate + UDP-N-acetyl-alpha-D-glucosamine (R00416, EC 2.7.7.23). Catalysed by bifunctional UDP-N-acetylglucosamine pyrophosphorylase / glucosamine-1-phosphate N-acetyltransferase: glmU.
5) UDP-N-acetyl-alpha-D-glucosamine => UDP-N-acetyl-3-(1-carboxyvinyl)-D-glucosamine. Phosphoenolpyruvate + UDP-N-acetyl-alpha-D-glucosamine <=> UDP-N-acetyl-3-(1-carboxyvinyl)-D-glucosamine + Orthophosphate (R00660, EC 2.5.1.7). Catalysed by UDP-N-acetylglucosamine 1-carboxyvinyltransferase: murA (KH389_05095).
6) UDP-N-acetyl-3-(1-carboxyvinyl)-D-glucosamine => UDP-N-acetylmuramate. UDP-N-acetylmuramate + NAD+ <=> UDP-N-acetyl-3-(1-carboxyvinyl)-D-glucosamine + NADH + H+ (R03191, EC 1.3.1.98). Catalysed by UDP-N-acetylmuramate dehydrogenase: murB (KH389_19355). Alternatively: UDP-N-acetylmuramate + NADP+ <=> UDP-N-acetyl-3-(1-carboxyvinyl)-D-glucosamine + NADPH + H+ (R03192, EC 1.3.1.98). Catalysed by UDP-N-acetylmuramate dehydrogenase: murB.

[Reaction sequence 2]
1) D-Ribulose 5-phosphate => D-Arabinose 5-phosphate. D-Arabinose 5-phosphate <=> D-Ribulose 5-phosphate (R01530, EC 5.3.1.13). Catalysed by arabinose-5-phosphate isomerase: KH389_05060.
2) D-Arabinose 5-phosphate => 3-Deoxy-D-manno-octulosonate 8-phosphate. 3-Deoxy-D-manno-octulosonate 8-phosphate + Orthophosphate <=> Phosphoenolpyruvate + D-Arabinose 5-phosphate + H2O (R03254, EC 2.5.1.55). Catalysed by 2-dehydro-3-deoxyphosphooctonate aldolase (KDO 8-P synthase): kdsA (KH389_06035).
3) 3-Deoxy-D-manno-octulosonate 8-phosphate => 3-Deoxy-D-manno-octulosonate. 3-Deoxy-D-manno-octulosonate 8-phosphate + H2O <=> 3-Deoxy-D-manno-octulosonate + Orthophosphate (R03350, EC 3.1.3.45). Catalysed by 3-deoxy-D-manno-octulosonate 8-phosphate phosphatase (KDO 8-P phosphatase): KH389_05055.
4) 3-Deoxy-D-manno-octulosonate => CMP-3-deoxy-D-manno-octulosonate. CTP + 3-Deoxy-D-manno-octulosonate <=> Diphosphate + CMP-3-deoxy-D-manno-octulosonate (R03351, EC 2.7.7.38). Catalysed by 3-deoxy-manno-octulosonate cytidylyltransferase (CMP-KDO synthetase): kdsB (KH389_19365).

[Reaction sequence 3]
1) D-Glucose 1-phosphate => dTDP-glucose. dTTP + D-Glucose 1-phosphate <=> Diphosphate + dTDP-glucose (R02328, EC 2.7.7.24). Catalysed by glucose-1-phosphate thymidylyltransferase: rfbA (KH389_01235).
2) dTDP-glucose => dTDP-4-oxo-6-deoxy-D-glucose. dTDP-glucose <=> dTDP-4-oxo-6-deoxy-D-glucose + H2O (R06513, EC 4.2.1.46). Catalysed by dTDP-glucose 4,6-dehydratase: rfbB (KH389_01240).
3) dTDP-4-oxo-6-deoxy-D-glucose <=> dTDP-4-dehydro-beta-L-rhamnose (R06514, EC 5.1.3.13). Catalysed by dTDP-4-dehydrorhamnose 3,5-epimerase: rfbC (KH389_01230).
4) dTDP-4-dehydro-beta-L-rhamnose => dTDP-L-rhamnose. dTDP-L-rhamnose + NADP+ <=> dTDP-4-dehydro-beta-L-rhamnose + NADPH + H+ (R02777, EC 1.1.1.133). Catalysed by dTDP-4-dehydrorhamnose reductase: rfbD (KH389_01225), KH389_24075.

[Reaction sequence 4]
1) 1,6-Anhydro-N-acetyl-beta-muramate => N-Acetylmuramic acid 6-phosphate. ATP + 1,6-Anhydro-N-acetyl-beta-muramate + H2O <=> ADP + N-Acetylmuramic acid 6-phosphate (R12755, EC 2.7.1.170). Catalysed by anhydro-N-acetylmuramic acid kinase: KH389_24440.
2) N-Acetylmuramic acid 6-phosphate => N-Acetylmuramate. N-Acetylmuramic acid 6-phosphate + H2O <=> N-Acetylmuramate + Orthophosphate (R11785, EC 3.1.3.105). Catalysed by N-acetyl-D-muramate 6-phosphate phosphatase: mupP (KH389_19900).
3) N-Acetylmuramate => N-Acetylmuramic acid alpha-1-phosphate. N-Acetylmuramate + ATP <=> N-Acetylmuramic acid alpha-1-phosphate + ADP (R11024, EC 2.7.1.221). Catalysed by N-acetylmuramate 1-kinase: KH389_24585.
4) N-Acetylmuramic acid alpha-1-phosphate => UDP-N-acetylmuramate. N-Acetylmuramic acid alpha-1-phosphate + UTP <=> UDP-N-acetylmuramate + Diphosphate (R11025, EC 2.7.7.99). Catalysed by N-acetyl-alpha-D-muramate 1-phosphate uridylyltransferase: KH389_24580.

[Reaction sequence 5]
1) alpha-D-Glucose => alpha-D-Glucose 6-phosphate. ATP + alpha-D-Glucose <=> ADP + alpha-D-Glucose 6-phosphate (R01786, EC 2.7.1.2). Catalysed by glucokinase: KH389_05285.
2) alpha-D-Glucose 6-phosphate => D-Glucose 1-phosphate. D-Glucose 1-phosphate <=> alpha-D-Glucose 6-phosphate (R00959, EC 5.4.2.2). Catalysed by phosphoglucomutase: pgm (KH389_11670); phosphomannomutase / phosphoglucomutase: KH389_26535.
3) D-Glucose 1-phosphate => UDP-glucose. UTP + D-Glucose 1-phosphate <=> Diphosphate + UDP-glucose (R00289, EC 2.7.7.9). Catalysed by UTP--glucose-1-phosphate uridylyltransferase: galU (KH389_10995).

[Reaction sequence 6]
1) D-Fructose 6-phosphate <=> D-Mannose 6-phosphate. D-Mannose 6-phosphate <=> D-Fructose 6-phosphate (R00772, EC 5.3.1.8). Catalysed by mannose-1-phosphate guanylyltransferase / mannose-6-phosphate isomerase: KH389_18620, KH389_22300.
2) D-Mannose 6-phosphate <=> D-Mannose 1-phosphate (R01818, EC 5.4.2.8). Catalysed by phosphomannomutase / phosphoglucomutase: KH389_26535.
3) D-Mannose 1-phosphate => GDP-mannose. GTP + D-Mannose 1-phosphate <=> Diphosphate + GDP-mannose (R00885, EC 2.7.7.13). Catalysed by mannose-1-phosphate guanylyltransferase: KH389_19770; mannose-1-phosphate guanylyltransferase / mannose-6-phosphate isomerase: KH389_18620, KH389_22300.

[Reaction sequence 7]
1) GDP-mannose => GDP-4-dehydro-6-deoxy-D-mannose. GDP-mannose <=> GDP-4-dehydro-6-deoxy-D-mannose + H2O (R00888, EC 4.2.1.47). Catalysed by GDPmannose 4,6-dehydratase: gmd (KH389_19785).
2) GDP-4-dehydro-6-deoxy-D-mannose => GDP-L-fucose. GDP-L-fucose + NADP+ <=> GDP-4-dehydro-6-deoxy-D-mannose + NADPH + H+ (R05692, EC 1.1.1.271). Catalysed by GDP-L-fucose synthase: KH389_19780.

[Reaction sequence 8]
1) UDP-glucose => UDP-glucuronate. UDP-glucose + H2O + 2 NAD+ <=> UDP-glucuronate + 2 NADH + 2 H+ (R00286, EC 1.1.1.22). Catalysed by UDPglucose 6-dehydrogenase: KH389_12490.
2) UDP-glucuronate <=> UDP-D-galacturonate (R01385, EC 5.1.3.6). Catalysed by UDP-glucuronate 4-epimerase: KH389_12485.

[Reaction sequence 9 (genes listed for only part of it)]
1) Sedoheptulose 7-phosphate <=> D-glycero-beta-D-manno-Heptose 7-phosphate (R05645, EC 5.3.1.28). Catalysed by D-sedoheptulose 7-phosphate isomerase: KH389_22075.
2) D-glycero-beta-D-manno-Heptose 7-phosphate => D-glycero-beta-D-manno-Heptose 1,7-bisphosphate. ATP + D-glycero-beta-D-manno-Heptose 7-phosphate <=> ADP + D-glycero-beta-D-manno-Heptose 1,7-bisphosphate (R05646, EC 2.7.1.167). Catalysed by D-beta-D-heptose 7-phosphate kinase / D-beta-D-heptose 1-phosphate adenosyltransferase: hldE (KH389_02250).
3) D-glycero-beta-D-manno-Heptose 1,7-bisphosphate => D-glycero-beta-D-manno-Heptose 1-phosphate. D-glycero-beta-D-manno-Heptose 1,7-bisphosphate + H2O <=> D-glycero-beta-D-manno-Heptose 1-phosphate + Orthophosphate (R05647, EC 3.1.3.82). Catalysed by D-glycero-D-manno-heptose 1,7-bisphosphate phosphatase: gmhB (KH389_00065).
4) D-glycero-beta-D-manno-Heptose 1-phosphate => ADP-D-glycero-beta-D-manno-heptose. ATP + D-glycero-beta-D-manno-Heptose 1-phosphate <=> Diphosphate + ADP-D-glycero-beta-D-manno-heptose (R05644, EC 2.7.7.70). Catalysed by D-beta-D-heptose 7-phosphate kinase / D-beta-D-heptose 1-phosphate adenosyltransferase: hldE.
5) ADP-D-glycero-beta-D-manno-heptose => ADP-L-glycero-beta-D-manno-heptose. Reaction R05176.

[Reaction sequence 10 (genes listed for only part of it)]
1) dTDP-4-oxo-6-deoxy-D-glucose => dTDP-4-oxo-6-deoxy-D-allose. Reaction R06437.
2) dTDP-4-oxo-6-deoxy-D-allose => dTDP-6-deoxy-D-allose. dTDP-6-deoxy-D-allose + NAD+ <=> dTDP-4-oxo-6-deoxy-D-allose + NADH + H+ (R06438, EC 1.1.1.364). Catalysed by dTDP-4-dehydro-6-deoxy-alpha-D-gulose 4-ketoreductase: KH389_01255. Alternatively: dTDP-6-deoxy-D-allose + NADP+ <=> dTDP-4-oxo-6-deoxy-D-allose + NADPH + H+ (R10573, EC 1.1.1.364). Catalysed by dTDP-4-dehydro-6-deoxy-alpha-D-gulose 4-ketoreductase: KH389_01255.

[Reaction sequence 11 (genes listed for only part of it)]
1) Sedoheptulose 7-phosphate <=> D-glycero-alpha-D-manno-Heptose 7-phosphate (R09769, EC 5.3.1.28). Catalysed by D-sedoheptulose 7-phosphate isomerase: KH389_22075.
2) D-glycero-alpha-D-manno-Heptose 7-phosphate => D-glycero-alpha-D-manno-Heptose 1,7-bisphosphate. Reaction R09770.
3) D-glycero-alpha-D-manno-Heptose 1,7-bisphosphate => D-glycero-alpha-D-manno-Heptose 1-phosphate. D-glycero-alpha-D-manno-Heptose 1,7-bisphosphate + H2O <=> D-glycero-alpha-D-manno-Heptose 1-phosphate + Orthophosphate (R09771, EC 3.1.3.83). Catalysed by D-glycero-D-manno-heptose 1,7-bisphosphate phosphatase: gmhB.
4) D-glycero-alpha-D-manno-Heptose 1-phosphate => GDP-D-glycero-alpha-D-manno-heptose. Reaction R09772.

[Further reactions]
  CDP-4-dehydro-6-deoxy-D-glucose => CDP-4-dehydro-3,6-dideoxy-D-glucose. CDP-4-dehydro-3,6-dideoxy-D-glucose + NAD+ + H2O <=> CDP-4-dehydro-6-deoxy-D-glucose + NADH + H+ (R03391, EC 1.17.1.1). Catalysed by CDP-4-dehydro-6-deoxyglucose reductase, E3: KH389_15720, KH389_25955.
  CDP-4-dehydro-6-deoxy-D-glucose => CDP-4-dehydro-3,6-dideoxy-D-glucose. CDP-4-dehydro-3,6-dideoxy-D-glucose + NADP+ + H2O <=> CDP-4-dehydro-6-deoxy-D-glucose + NADPH + H+ (R03392, EC 1.17.1.1). Catalysed by CDP-4-dehydro-6-deoxyglucose reductase, E3: KH389_15720, KH389_25955.
  dTDP-4-oxo-6-deoxy-D-glucose => dTDP-4-amino-4,6-dideoxy-D-galactose. dTDP-4-amino-4,6-dideoxy-D-galactose + 2-Oxoglutarate <=> dTDP-4-oxo-6-deoxy-D-glucose + L-Glutamate (R04438, EC 2.6.1.59). Catalysed by dTDP-4-amino-4,6-dideoxygalactose transaminase: rffA (KH389_08350).
  UDP-glucose <=> UDP-alpha-D-galactose (R00291, EC 5.1.3.2). Catalysed by UDP-glucose 4-epimerase: KH389_24070.
  GDP-mannose => GDP-D-mannuronate. GDP-mannose + H2O + 2 NAD+ <=> GDP-D-mannuronate + 2 NADH + 2 H+ (R00880, EC 1.1.1.132). Catalysed by GDP-mannose 6-dehydrogenase: KH389_10480, KH389_22245.
  alpha-D-Glucose 6-phosphate <=> D-Fructose 6-phosphate (R13199, EC 5.3.1.9). Catalysed by glucose-6-phosphate isomerase: pgi (KH389_23085).
  N-Acetyl-D-glucosamine => N-Acetyl-alpha-D-glucosamine 1-phosphate. N-Acetyl-D-glucosamine + ATP <=> N-Acetyl-alpha-D-glucosamine 1-phosphate + ADP (R08968, EC 2.7.1.162, 2.7.1.-). Catalysed by N-acetylmuramate 1-kinase: KH389_24585.

This pathway is Biosynthesis of nucleotide sugars - Pseudomonas qingdaonensis.
KEGG pathway pqi01250
Class: Pathway map

[Modules complete in this genome]
  CMP-KDO biosynthesis, ribulose-5P => CMP-KDO (M00063)
  UDP-Glc biosynthesis, Glc => UDP-Glc (M00549)
  dTDP-L-Rha biosynthesis, Glc-1P => dTDP-L-Rha (M00793)
  UDP-GlcNAc biosynthesis, prokaryotes, Fru-6P => UDP-GlcNAc (M00909)
  UDP-MurNAc biosynthesis, Fru-6P => UDP-MurNAc (M00995)
  GDP-L-Fuc biosynthesis, GDP-Man => GDP-L-Fuc (M01016)
  UDP-GlcA/GalA biosynthesis, UDP-Glc => UDP-GlcA => UDP-GalA (M00999)
  UDP-MurNAc biosynthesis, anhMurNAc => UDP-MurNAc (M00996)
  GDP-Man biosynthesis, Fru-6P => GDP-Man (M01000)
